Path2Models BMID000000141086: Ubiquinone and other terpenoid-quinone biosynthesis
Organism: Thermoanaerobacter pseudethanolicus (strain ATCC 33223 / 39E)
6 reactions and 4 genes.
The model assigns no subsystems; reactions are grouped by the KEGG pathway of their KEGG reaction, so a group may be only a fragment of its pathway. Arrows are two-way because the pipeline did not curate directions.

- 2-oxoglutarate + L-tyrosine zwitterion ⇌ 3-(4-hydroxyphenyl)pyruvate + L-glutamate in the intracellular. L-tyrosine:2-oxoglutarate aminotransferase (EC 2.6.1.1, 2.6.1.5, 2.6.1.57, 2.6.1.9), encoded by Teth39_1184 or Teth39_0517.
- H2O + NADP(+) + 2-Polyprenyl-6-hydroxyphenol ⇌ H(+) + dioxygen + 2-Polyprenylphenol + NADPH in the intracellular. 2-polyprenylphenol,NADPH:oxygen oxidoreductase (6-hydroxylating), encoded by Teth39_1025.
- 3-(all-trans-octaprenyl)benzene-1,2-diol + H2O + NADP(+) ⇌ H(+) + 2-octaprenylphenol + dioxygen + NADPH in the intracellular. R04987 (EC 1.14.13.-), encoded by Teth39_1025 or MetaCyc_GH4W_1059_MONOMER.
- H(+) + 4-hydroxy-3-octaprenylbenzoate ⇌ CO(2) + 2-octaprenylphenol in the intracellular. 3-octaprenyl-4-hydroxybenzoate carboxy-lyase (EC 4.1.1.-), no gene assigned.
- 4-hydroxybenzoate + all-trans-Octaprenyl diphosphate ⇌ diphosphate(3-) + 4-hydroxy-3-octaprenylbenzoate in the intracellular. all-trans-octaprenyl-diphosphate:4-hydroxybenzoate 3-octaprenyltransferase (EC 2.5.1.-, 2.5.1.39), no gene assigned.
- H(+) + 2-methoxy-6-(all-trans-octaprenyl)phenol + S-adenosyl-L-homocysteine ⇌ S-adenosyl-L-methionine + 3-(all-trans-octaprenyl)benzene-1,2-diol in the intracellular. S-adenosyl-L-methionine:3-(all-trans-octaprenyl)benzene-1,2-diol 2-O-methyltransferase (EC 2.1.1.222, 2.1.1.64), no gene assigned.

Genes: Teth39_1184, Teth39_0517, Teth39_1025, MetaCyc_GH4W_1059_MONOMER